One subsystem of iG2583_1286 (pascalaldo/bigg_models_data), a genome-scale metabolic model of an organism or community that the file does not name: 4 reactions and 3 genes.

- H+ [extracellular space] + D-Arabitol [extracellular space] -> H+ [cytosol] + D-Arabitol [cytosol]. D-arabinitol transport in via proton symporter, encoded by G2583_2615.
- D-Arabitol + NAD+ <-> NADH + H+ + D-Xylulose in the cytosol. D-arabitol dehydrogenase (EC 1.1.1.11), encoded by G2583_2617.
- Ribitol [extracellular space] + H+ [extracellular space] -> H+ [cytosol] + Ribitol [cytosol]. Ribitol transport in via proton symporter, encoded by G2583_2615.
- Ribitol + NAD+ <-> NADH + H+ + D-Ribulose in the cytosol. ribitol dehydrogenase (EC 1.1.1.56), encoded by G2583_2620.

Genes: G2583_2617, G2583_2615, G2583_2620

Subsystem: Pentose and Glucuronate Interconversions